17_03182016 (cdanielmachado/kefir_paper): Carbohydrates and related molecules
Organism: an organism or community that the file does not name
6 reactions and 5 genes.
The model file names no subsystems; reactions are grouped by the subsystem or pathway that their identifiers have in BiGG, VMH, KEGG or MetaCyc, so a group may be only a fragment of its pathway.

- Cellobiose + H2O => 2 D-Glucose in the extracellular space. Beta glucosidase  cellobiose (EC 3.2.1.21, 3.2.1.74), encoded by PROKKA_00034 or PROKKA_00512.
- H2O + Alpha Methyl D glucoside => D-Glucose + Methanol in the extracellular space. Beta glucosidase  methyl alpha D glucoside (EC 3.2.1.21), encoded by PROKKA_00512.
- H2O + Beta Methylglucoside => D-Glucose + Methanol in the extracellular space. Beta glucosidase (EC 3.2.1.21), encoded by PROKKA_00512.
- ATP + D Gluconate <=> 6-Phospho-D-gluconate + ADP + H+ in the cytosol. Gluconokinase (EC 2.7.1.12), encoded by PROKKA_02330.
- Beta D glucose 6 phosphate <=> Beta D Glucose 1 phosphate in the cytosol. B phosphoglucomutase (EC 5.4.2.6), encoded by PROKKA_00309.
- H2O + Salicin 6-phosphate => 2 Hydroxymethyl phenol + D-Glucose 6-phosphate in the cytosol. Salicin 6 phosphate glucohydrolase (EC 3.2.1.86), encoded by PROKKA_00295 or PROKKA_00512.